Path2Models BMID000000141999: alpha-Linolenic acid metabolism
Organism: Pseudomonas stutzeri (strain A1501)
10 reactions and 19 genes.
The model assigns no subsystems; reactions are grouped by the KEGG pathway of their KEGG reaction, so a group may be only a fragment of its pathway. Arrows are two-way because the pipeline did not curate directions.

- CoA + OPC4-3-ketoacyl-CoA <=> acetyl-CoA(4-) + jasmonoyl-CoA in the intracellular. R07899 (EC 2.3.1.16), encoded by PST_1727 or MetaCyc_GJER_1256_MONOMER or MetaCyc_GJER_1915_MONOMER or MetaCyc_GJER_1726_MONOMER.
- H2O + jasmonoyl-CoA <=> H(+) + CoA + (+)-7-iso-jasmonate in the intracellular. R07902 (EC 3.1.2.20, 3.2.1.-), encoded by MetaCyc_GJER_885_MONOMER or MetaCyc_GJER_1909_MONOMER or MetaCyc_GJER_2018_MONOMER.
- CoA + OPC6-3-ketoacyl-CoA <=> acetyl-CoA(4-) + OPC4-CoA in the intracellular. R07895 (EC 2.3.1.16), encoded by PST_1727 or MetaCyc_GJER_1256_MONOMER or MetaCyc_GJER_1915_MONOMER or MetaCyc_GJER_1726_MONOMER.
- CoA + OPC8-3-ketoacyl-CoA <=> acetyl-CoA(4-) + OPC6-CoA in the intracellular. R07891 (EC 2.3.1.16), encoded by PST_1727 or MetaCyc_GJER_1256_MONOMER or MetaCyc_GJER_1915_MONOMER or MetaCyc_GJER_1726_MONOMER.
- H2O + OPC6-trans-2-enoyl-CoA <=> OPC6-3-hydroxyacyl-CoA in the intracellular. R07893 (EC 4.2.1.17, 4.2.1.74), encoded by MetaCyc_GJER_99_MONOMER or MetaCyc_GJER_608_MONOMER or MetaCyc_GJER_1213_MONOMER or MetaCyc_GJER_1924_MONOMER or MetaCyc_GJER_1214_MONOMER or MetaCyc_GJER_1647_MONOMER or MetaCyc_GJER_2244_MONOMER.
- H(+) + NADH(2-) + OPC6-3-ketoacyl-CoA <=> OPC6-3-hydroxyacyl-CoA + NAD(+) in the intracellular. R07894 (EC 1.1.1.211, 1.1.1.35), encoded by MetaCyc_GJER_310_MONOMER or MetaCyc_GJER_476_MONOMER or MetaCyc_GJER_605_MONOMER or MetaCyc_GJER_1914_MONOMER or MetaCyc_GJER_1725_MONOMER.
- H(+) + NADH(2-) + OPC4-3-ketoacyl-CoA <=> OPC4-3-hydroxyacyl-CoA + NAD(+) in the intracellular. R07898 (EC 1.1.1.211, 1.1.1.35), encoded by MetaCyc_GJER_310_MONOMER or MetaCyc_GJER_476_MONOMER or MetaCyc_GJER_605_MONOMER or MetaCyc_GJER_1914_MONOMER or MetaCyc_GJER_1725_MONOMER.
- H2O + OPC4-trans-2-enoyl-CoA <=> OPC4-3-hydroxyacyl-CoA in the intracellular. R07897 (EC 4.2.1.17, 4.2.1.74), encoded by MetaCyc_GJER_99_MONOMER or MetaCyc_GJER_608_MONOMER or MetaCyc_GJER_1213_MONOMER or MetaCyc_GJER_1924_MONOMER or MetaCyc_GJER_1214_MONOMER or MetaCyc_GJER_1647_MONOMER or MetaCyc_GJER_2244_MONOMER.
- H(+) + NADH(2-) + OPC8-3-ketoacyl-CoA <=> OPC8-3-hydroxyacyl-CoA + NAD(+) in the intracellular. R07890 (EC 1.1.1.211, 1.1.1.35), encoded by MetaCyc_GJER_310_MONOMER or MetaCyc_GJER_476_MONOMER or MetaCyc_GJER_605_MONOMER or MetaCyc_GJER_1914_MONOMER or MetaCyc_GJER_1725_MONOMER.
- H2O + OPC8-trans-2-enoyl-CoA <=> OPC8-3-hydroxyacyl-CoA in the intracellular. R07889 (EC 4.2.1.17, 4.2.1.74), encoded by MetaCyc_GJER_99_MONOMER or MetaCyc_GJER_608_MONOMER or MetaCyc_GJER_1213_MONOMER or MetaCyc_GJER_1924_MONOMER or MetaCyc_GJER_1214_MONOMER or MetaCyc_GJER_1647_MONOMER or MetaCyc_GJER_2244_MONOMER.